methanol oxidation to formaldehyde IV in an organism or community that the file does not name
Subsystem of C_beijerinckii_13821 (DriesClose/Validation-PaRMMoSaHN), a genome-scale metabolic model of an organism or community that the file does not name. It holds 3 reactions and 1 gene.

reaction | equation | compartment | EC | gene rule | PMID
hydrogen-peroxide:hydrogen-peroxide oxidoreductase | 2 H2O2 => 2 H2O + O2 | cytosol | 1.11.1.6, 1.11.1.21 | EGBHEG_06935 | -
methanol:hydrogen-peroxide oxidoreductase | H2O2 + Methanol => 2 H2O + Formaldehyde | cytosol | 1.11.1.6, 1.11.1.21 | EGBHEG_06935 | -
Hydorogen-peroxide:hydrogen-peroxide oxidoreductase | 4 O2 + 2 3-Hydroxyanthranilate => 2 H+ + 2 H2O2 + 2 O2- + Cinnavalininate | cytosol | 1.11.1.6, 1.11.1.21 | EGBHEG_06935 | -